# Metabolic pathways - Colletotrichum lupini (part 3 of 9)
KEGG pathway clup01100
Organism: Colletotrichum lupini (Eukaryotes > Fungi > Ascomycetes > Sordariomycetes)
Derived from the reference map by orthology, which does not show that the pathway is active here.
Only part of this genome's gene assignments is listed here.

beta-Oxidation (module M00087, partly present):
(7) (S)-3-Hydroxytetradecanoyl-CoA <=> 3-Oxotetradecanoyl-CoA. Reaction R04739.
(8) 3-Oxotetradecanoyl-CoA <=> Lauroyl-CoA + Acetyl-CoA. Lauroyl-CoA + Acetyl-CoA <=> CoA + 3-Oxotetradecanoyl-CoA (R03858, EC 2.3.1.16). Catalysed by acetyl-CoA acyltransferase 1: CLUP02_15894, CLUP02_16388, CLUP02_17122.
(9) Lauroyl-CoA <=> 2-trans-Dodecenoyl-CoA. Lauroyl-CoA + FAD <=> 2-trans-Dodecenoyl-CoA + FADH2 (R03857, EC 1.3.3.6, 1.3.8.7). Catalysed by acyl-CoA oxidase: CLUP02_11757; acyl-CoA dehydrogenase: CLUP02_14398.
(10) 2-trans-Dodecenoyl-CoA <=> (S)-3-Hydroxydodecanoyl-CoA. (S)-3-Hydroxydodecanoyl-CoA <=> 2-trans-Dodecenoyl-CoA + H2O (R04170, EC 4.2.1.17). Catalysed by enoyl-CoA hydratase: CLUP02_02940.
(11) (S)-3-Hydroxydodecanoyl-CoA <=> 3-Oxododecanoyl-CoA. Reaction R04741.
(12) 3-Oxododecanoyl-CoA <=> Decanoyl-CoA + Acetyl-CoA. Decanoyl-CoA + Acetyl-CoA <=> CoA + 3-Oxododecanoyl-CoA (R04742, EC 2.3.1.16). Catalysed by acetyl-CoA acyltransferase 1: CLUP02_15894, CLUP02_16388, CLUP02_17122.
(13) Decanoyl-CoA <=> trans-Dec-2-enoyl-CoA. Decanoyl-CoA + FAD <=> trans-Dec-2-enoyl-CoA + FADH2 (R04754, EC 1.3.3.6, 1.3.8.7). Catalysed by acyl-CoA oxidase: CLUP02_11757; acyl-CoA dehydrogenase: CLUP02_14398.
(14) trans-Dec-2-enoyl-CoA <=> (S)-Hydroxydecanoyl-CoA. (S)-Hydroxydecanoyl-CoA <=> trans-Dec-2-enoyl-CoA + H2O (R04744, EC 4.2.1.17). Catalysed by enoyl-CoA hydratase: CLUP02_02940.
(15) (S)-Hydroxydecanoyl-CoA <=> 3-Oxodecanoyl-CoA. Reaction R04743.
(16) 3-Oxodecanoyl-CoA <=> Octanoyl-CoA + Acetyl-CoA. Octanoyl-CoA + Acetyl-CoA <=> CoA + 3-Oxodecanoyl-CoA (R03778, EC 2.3.1.16). Catalysed by acetyl-CoA acyltransferase 1: CLUP02_15894, CLUP02_16388, CLUP02_17122.
(17) Octanoyl-CoA <=> trans-Oct-2-enoyl-CoA. Octanoyl-CoA + FAD <=> trans-Oct-2-enoyl-CoA + FADH2 (R03777, EC 1.3.3.6, 1.3.8.7). Catalysed by acyl-CoA oxidase: CLUP02_11757; acyl-CoA dehydrogenase: CLUP02_14398.
(18) trans-Oct-2-enoyl-CoA <=> (S)-3-Hydroxyoctanoyl-CoA. (S)-3-Hydroxyoctanoyl-CoA <=> trans-Oct-2-enoyl-CoA + H2O (R04746, EC 4.2.1.17). Catalysed by enoyl-CoA hydratase: CLUP02_02940.
(19) (S)-3-Hydroxyoctanoyl-CoA <=> 3-Oxooctanoyl-CoA. Reaction R04745.
(20) 3-Oxooctanoyl-CoA <=> Hexanoyl-CoA + Acetyl-CoA. Hexanoyl-CoA + Acetyl-CoA <=> CoA + 3-Oxooctanoyl-CoA (R04747, EC 2.3.1.16). Catalysed by acetyl-CoA acyltransferase 1: CLUP02_15894, CLUP02_16388, CLUP02_17122.
(21) Hexanoyl-CoA <=> trans-Hex-2-enoyl-CoA. Hexanoyl-CoA + FAD <=> trans-Hex-2-enoyl-CoA + FADH2 (R04751, EC 1.3.3.6, 1.3.8.5, 1.3.8.7). Catalysed by acyl-CoA oxidase: CLUP02_11757; acyl-CoA dehydrogenase: CLUP02_14398; short-chain 2-methylacyl-CoA dehydrogenase: CLUP02_18207.
(22) trans-Hex-2-enoyl-CoA <=> (S)-Hydroxyhexanoyl-CoA. (S)-Hydroxyhexanoyl-CoA <=> trans-Hex-2-enoyl-CoA + H2O (R04749, EC 4.2.1.17). Catalysed by enoyl-CoA hydratase: CLUP02_02940.
(23) (S)-Hydroxyhexanoyl-CoA <=> 3-Oxohexanoyl-CoA. Reaction R04748.
(24) 3-Oxohexanoyl-CoA <=> Butanoyl-CoA + Acetyl-CoA. Acetyl-CoA + Butanoyl-CoA <=> CoA + 3-Oxohexanoyl-CoA (R01177, EC 2.3.1.16, 2.3.1.9). Catalysed by acetyl-CoA C-acetyltransferase: CLUP02_13638, CLUP02_15094; acetyl-CoA acyltransferase 1: CLUP02_15894, CLUP02_16388, CLUP02_17122.
(25) Butanoyl-CoA <=> Crotonoyl-CoA. Butanoyl-CoA + FAD <=> FADH2 + Crotonoyl-CoA (R01175, EC 1.3.3.6, 1.3.8.7). Catalysed by acyl-CoA oxidase: CLUP02_11757; acyl-CoA dehydrogenase: CLUP02_14398; short-chain 2-methylacyl-CoA dehydrogenase: CLUP02_18207.
(26) Crotonoyl-CoA <=> (S)-3-Hydroxybutanoyl-CoA. (S)-3-Hydroxybutanoyl-CoA <=> Crotonoyl-CoA + H2O (R03026, EC 4.2.1.17). Catalysed by enoyl-CoA hydratase: CLUP02_02940.
(27) (S)-3-Hydroxybutanoyl-CoA <=> Acetoacetyl-CoA. Reaction R01975.
(28) Acetoacetyl-CoA <=> Acetyl-CoA. 2 Acetyl-CoA <=> CoA + Acetoacetyl-CoA (R00238, EC 2.3.1.16, 2.3.1.9). Catalysed by acetyl-CoA C-acetyltransferase: CLUP02_13638, CLUP02_15094; acetyl-CoA acyltransferase 1: CLUP02_15894, CLUP02_16388, CLUP02_17122.

Cholesterol biosynthesis, FPP => cholesterol (module M00101, partly present):
(1) trans,trans-Farnesyl diphosphate <=> Presqualene diphosphate. Reaction R00702 (CLUP02_14275), as in step 1 of module M00102.
(2) Presqualene diphosphate <=> Squalene. Reaction R02872 (CLUP02_14275), as in step 2 of module M00102.
(3) Squalene <=> (S)-2,3-Epoxysqualene. Reaction R02874 (CLUP02_15020), as in step 3 of module M00102.
(4) (S)-2,3-Epoxysqualene <=> Lanosterol. Reaction R03199 (CLUP02_07513), as in step 4 of module M00102.
(5) Lanosterol <=> 4,4-Dimethyl-5alpha-cholesta-8,14,24-trien-3beta-ol. Reaction R05640 (CLUP02_05423), as in step 5 of module M00102.
(6) 4,4-Dimethyl-5alpha-cholesta-8,14,24-trien-3beta-ol <=> 14-Demethyllanosterol. Reaction R05639 (CLUP02_04618, CLUP02_11187), as in step 6 of module M00102.
(7) 14-Demethyllanosterol <=> 4alpha-Methylzymosterol-4-carboxylate. Reaction R07509 (CLUP02_09593, CLUP02_15014), as in step 7 of module M00102.
(8) 4alpha-Methylzymosterol-4-carboxylate <=> 3-Keto-4-methylzymosterol. Reaction R07494 (CLUP02_05522, CLUP02_09790), as in step 8 of module M00102.
(9) 3-Keto-4-methylzymosterol <=> 4alpha-Methylzymosterol. Reaction R07495 (CLUP02_00244), as in step 9 of module M00102.
(10) 4alpha-Methylzymosterol <=> 4alpha-Carboxy-5alpha-cholesta-8,24-dien-3beta-ol. Reaction R12403 (CLUP02_09593, CLUP02_15014), as in step 10 of module M00102.
(11) 4alpha-Carboxy-5alpha-cholesta-8,24-dien-3beta-ol <=> Zymosterone. Reaction R12404 (CLUP02_05522, CLUP02_09790), as in step 11 of module M00102.
(12) Zymosterone <=> Zymosterol. Reaction R12405 (CLUP02_00244), as in step 12 of module M00102.
(13) Zymosterol <=> 5alpha-Cholest-8-en-3beta-ol. Reaction R07498.
(14) 5alpha-Cholest-8-en-3beta-ol <=> Lathosterol. Reaction R03353.
(15) Lathosterol <=> 7-Dehydrocholesterol. Lathosterol + 2 Ferrocytochrome b5 + Oxygen + 2 H+ <=> 7-Dehydrocholesterol + 2 Ferricytochrome b5 + 2 H2O (R07215, EC 1.14.19.20). Catalysed by Delta7-sterol 5-desaturase: CLUP02_03571.
(16) 7-Dehydrocholesterol <=> Cholesterol. Cholesterol + NAD+ <=> 7-Dehydrocholesterol + NADH + H+ (R01451, EC 1.3.1.21). Catalysed by 7-dehydrocholesterol reductase: CLUP02_17919. Alternatively: Cholesterol + NADP+ <=> 7-Dehydrocholesterol + NADPH + H+ (R01456, EC 1.3.1.21). Catalysed by 7-dehydrocholesterol reductase: CLUP02_17919.

N-glycan precursor biosynthesis (module M00055, partly present):
(1) Dolichyl phosphate <=> N-Acetyl-D-glucosaminyldiphosphodolichol. UDP-N-acetyl-alpha-D-glucosamine + Dolichyl phosphate <=> UMP + N-Acetyl-D-glucosaminyldiphosphodolichol (R05969, EC 2.7.8.15). Catalysed by UDP-N-acetylglucosamine--dolichyl-phosphate N-acetylglucosaminephosphotransferase: CLUP02_17592.
(2) N-Acetyl-D-glucosaminyldiphosphodolichol <=> N,N'-Chitobiosyldiphosphodolichol. UDP-N-acetyl-D-glucosamine + N-Acetyl-D-glucosaminyldiphosphodolichol <=> UDP + N,N'-Chitobiosyldiphosphodolichol (R05970, EC 2.4.1.141). Catalysed by beta-1,4-N-acetylglucosaminyltransferase: CLUP02_01769.
(3) N,N'-Chitobiosyldiphosphodolichol <=> (GlcNAc)2 (Man)1 (PP-Dol)1. GDP-D-mannose + N,N'-Chitobiosyldiphosphodolichol <=> GDP + G00003 (R05972, EC 2.4.1.142). Catalysed by beta-1,4-mannosyltransferase: CLUP02_17726.
(4) (GlcNAc)2 (Man)1 (PP-Dol)1 <=> (GlcNAc)2 (Man)2 (PP-Dol)1. GDP-D-mannose + G00003 <=> GDP + G00004 (R05973, EC 2.4.1.132). Catalysed by alpha-1,3/alpha-1,6-mannosyltransferase: CLUP02_02131.
(5) (GlcNAc)2 (Man)2 (PP-Dol)1 <=> (GlcNAc)2 (Man)3 (PP-Dol)1. GDP-D-mannose + G00004 <=> GDP + G00005 (R06238, EC 2.4.1.257). Catalysed by alpha-1,3/alpha-1,6-mannosyltransferase: CLUP02_02131.
(6) (GlcNAc)2 (Man)3 (PP-Dol)1 <=> (GlcNAc)2 (Man)4 (PP-Dol)1. G00005 + GDP-D-mannose <=> G10526 + GDP (R06127, EC 2.4.1.131). Catalysed by alpha-1,2-mannosyltransferase: CLUP02_01100.
(7) (GlcNAc)2 (Man)4 (PP-Dol)1 <=> (GlcNAc)2 (Man)5 (PP-Dol)1. G10526 + GDP-D-mannose <=> G00006 + GDP (R06128, EC 2.4.1.131). Catalysed by alpha-1,2-mannosyltransferase: CLUP02_01100.
(8) (GlcNAc)2 (Man)5 (PP-Dol)1 <=> (GlcNAc)2 (Man)6 (PP-Dol)1. Dolichyl phosphate D-mannose + G00006 <=> Dolichyl phosphate + G10595 (R06258, EC 2.4.1.258). Catalysed by alpha-1,3-mannosyltransferase: CLUP02_18214.
(9) (GlcNAc)2 (Man)6 (PP-Dol)1 <=> (GlcNAc)2 (Man)7 (PP-Dol)1. Dolichyl phosphate D-mannose + G10595 <=> Dolichyl phosphate + G10596 (R06259, EC 2.4.1.259). Catalysed by alpha-1,2-mannosyltransferase: CLUP02_18096.
(10) (GlcNAc)2 (Man)7 (PP-Dol)1 <=> (GlcNAc)2 (Man)8 (PP-Dol)1. Dolichyl phosphate D-mannose + G10596 <=> Dolichyl phosphate + G10597 (R06260, EC 2.4.1.260). Catalysed by alpha-1,6-mannosyltransferase: CLUP02_05288.
(11) (GlcNAc)2 (Man)8 (PP-Dol)1 <=> (GlcNAc)2 (Man)9 (PP-Dol)1. Dolichyl phosphate D-mannose + G10597 <=> Dolichyl phosphate + G00007 (R06261, EC 2.4.1.261). Catalysed by alpha-1,2-mannosyltransferase: CLUP02_18096.
(12) From the substrate of step 1: Dolichyl phosphate <=> Dolichyl beta-D-glucosyl phosphate. UDP-glucose + Dolichyl phosphate <=> UDP + Dolichyl beta-D-glucosyl phosphate (R01005, EC 2.4.1.117). Catalysed by dolichyl-phosphate beta-glucosyltransferase: CLUP02_15022.
(13) Dolichyl beta-D-glucosyl phosphate + (GlcNAc)2 (Man)9 (PP-Dol)1 <=> (Glc)1 (GlcNAc)2 (Man)9 (PP-Dol)1. Dolichyl D-glucosyl phosphate + G00007 <=> Dolichyl phosphate + G10598 (R06262, EC 2.4.1.267). Catalysed by alpha-1,3-glucosyltransferase: CLUP02_05315.
(14) (Glc)1 (GlcNAc)2 (Man)9 (PP-Dol)1 <=> (Glc)2 (GlcNAc)2 (Man)9 (PP-Dol)1. Reaction R06263.
(15) (Glc)2 (GlcNAc)2 (Man)9 (PP-Dol)1 <=> (Glc)3 (GlcNAc)2 (Man)9 (PP-Dol)1. Dolichyl D-glucosyl phosphate + G10599 <=> Dolichyl phosphate + G00008 (R06264, EC 2.4.1.256). Catalysed by alpha-1,2-glucosyltransferase: CLUP02_18258.

Citrate cycle (TCA cycle, Krebs cycle) (module M00009, partly present):
(1) Acetyl-CoA + Oxaloacetate <=> Citrate. Reaction R00351 (CLUP02_00684, CLUP02_09417, CLUP02_15099, CLUP02_16843), as in step 1 of module M00010.
(2) Citrate <=> Isocitrate. Reaction R01325 (CLUP02_12452, CLUP02_14234), as in step 2 of module M00010. Then: Reaction R01900 (CLUP02_12452, CLUP02_14234), as in step 2 of module M00010. Alternatively: Reaction R01324 (CLUP02_12452, CLUP02_14234), as in step 2 of module M00010.
(3) Isocitrate <=> 2-Oxoglutarate. Reaction R01899 (CLUP02_10555), as in step 3 of module M00010. Then: Reaction R00268 (CLUP02_10555), as in step 3 of module M00010. Alternatively: Reaction R00267 (CLUP02_10555), as in step 3 of module M00010. Alternatively: Reaction R00709 (CLUP02_11683, CLUP02_17306), as in step 3 of module M00010.
(4) 2-Oxoglutarate + Enzyme N6-(lipoyl)lysine => [Dihydrolipoyllysine-residue succinyltransferase] S-succinyldihydrolipoyllysine. 2-Oxoglutarate + Thiamin diphosphate <=> 3-Carboxy-1-hydroxypropyl-ThPP + CO2 (R00621, EC 1.2.4.2). Catalysed by 2-oxoglutarate dehydrogenase E1 component: CLUP02_04917. Then: 3-Carboxy-1-hydroxypropyl-ThPP + Enzyme N6-(lipoyl)lysine <=> [Dihydrolipoyllysine-residue succinyltransferase] S-succinyldihydrolipoyllysine + Thiamin diphosphate (R03316, EC 1.2.4.2). Catalysed by 2-oxoglutarate dehydrogenase E1 component: CLUP02_04917. Alternatively: 2-Oxoglutarate + Enzyme N6-(lipoyl)lysine <=> [Dihydrolipoyllysine-residue succinyltransferase] S-succinyldihydrolipoyllysine + CO2 (R01700, EC 1.2.4.2). Catalysed by 2-oxoglutarate dehydrogenase E1 component: CLUP02_04917.
(5) [Dihydrolipoyllysine-residue succinyltransferase] S-succinyldihydrolipoyllysine => Succinyl-CoA + Enzyme N6-(dihydrolipoyl)lysine. Succinyl-CoA + Enzyme N6-(dihydrolipoyl)lysine <=> CoA + [Dihydrolipoyllysine-residue succinyltransferase] S-succinyldihydrolipoyllysine (R02570, EC 2.3.1.61). Catalysed by 2-oxoglutarate dehydrogenase E2 component (dihydrolipoamide succinyltransferase): CLUP02_04918.
(6) Enzyme N6-(dihydrolipoyl)lysine <=> Enzyme N6-(lipoyl)lysine. Enzyme N6-(dihydrolipoyl)lysine + NAD+ <=> Enzyme N6-(lipoyl)lysine + NADH + H+ (R07618, EC 1.8.1.4). Catalysed by dihydrolipoyl dehydrogenase: CLUP02_06189.
(7) Succinyl-CoA <=> Succinate. GTP + Succinate + CoA <=> GDP + Orthophosphate + Succinyl-CoA (R00432, EC 6.2.1.4). Catalysed by succinyl-CoA synthetase alpha subunit: CLUP02_09633, CLUP02_10984. Alternatively: ITP + Succinate + CoA <=> IDP + Orthophosphate + Succinyl-CoA (R00727, EC 6.2.1.4). Catalysed by succinyl-CoA synthetase alpha subunit: CLUP02_09633, CLUP02_10984.
(8) Succinate <=> Fumarate. Quinone + Succinate <=> Hydroquinone + Fumarate (R02164, EC 1.3.5.1). Catalysed by succinate dehydrogenase (ubiquinone) flavoprotein subunit: CLUP02_05482; succinate dehydrogenase (ubiquinone) iron-sulfur subunit: CLUP02_05484; succinate dehydrogenase (ubiquinone) cytochrome b560 subunit: CLUP02_07274; succinate dehydrogenase (ubiquinone) membrane anchor subunit: CLUP02_13686.
(9) Fumarate <=> (S)-Malate. (S)-Malate <=> Fumarate + H2O (R01082, EC 4.2.1.2). Catalysed by fumarate hydratase, class II: CLUP02_08554.
(10) (S)-Malate <=> Oxaloacetate. Reaction R00342 (CLUP02_03575, CLUP02_07003, CLUP02_15872), as in step 6 of module M00012.

Pentose phosphate pathway (Pentose phosphate cycle) (module M00004, partly present):
(1) beta-D-Glucose 6-phosphate <=> D-Glucono-1,5-lactone 6-phosphate. Reaction R02736 or R10907.
(2) D-Glucono-1,5-lactone 6-phosphate <=> 6-Phospho-D-gluconate. D-Glucono-1,5-lactone 6-phosphate + H2O <=> 6-Phospho-D-gluconate (R02035, EC 3.1.1.31). Catalysed by 6-phosphogluconolactonase: CLUP02_03868.
(3) 6-Phospho-D-gluconate <=> D-Ribulose 5-phosphate. 6-Phospho-D-gluconate + NADP+ <=> D-Ribulose 5-phosphate + CO2 + NADPH + H+ (R01528, EC 1.1.1.44). Catalysed by 6-phosphogluconate dehydrogenase: CLUP02_05392. Alternatively: 6-Phospho-D-gluconate + NAD+ <=> D-Ribulose 5-phosphate + CO2 + NADH + H+ (R10221, EC 1.1.1.343). Catalysed by 6-phosphogluconate dehydrogenase: CLUP02_05392.
(4) D-Ribulose 5-phosphate <=> D-Xylulose 5-phosphate. Reaction R01529 (CLUP02_12457), as in step 4 of module M00007.
(5) From the product of step 3: D-Ribulose 5-phosphate <=> D-Ribose 5-phosphate. Reaction R01056 (CLUP02_15319, CLUP02_12909, CLUP02_17619), as in step 5 of module M00007.
(6) D-Ribose 5-phosphate + D-Xylulose 5-phosphate <=> Sedoheptulose 7-phosphate + D-Glyceraldehyde 3-phosphate. Reaction R01641 (CLUP02_11145), as in step 3 of module M00007.
(7) Sedoheptulose 7-phosphate + D-Glyceraldehyde 3-phosphate <=> D-Erythrose 4-phosphate + D-Fructose 6-phosphate. Reaction R08575 (CLUP02_09138, CLUP02_14519), as in step 2 of module M00007.
(8) D-Erythrose 4-phosphate + D-Xylulose 5-phosphate <=> D-Fructose 6-phosphate + D-Glyceraldehyde 3-phosphate. Reaction R01067 (CLUP02_11145), as in step 1 of module M00007.
(9) D-Fructose 6-phosphate <=> alpha-D-Glucose 6-phosphate. Reaction R13199 (CLUP02_18293), as in step 2 of module M00001.
(10) alpha-D-Glucose 6-phosphate <=> beta-D-Glucose 6-phosphate (R02739, EC 5.1.3.15, 5.3.1.9). Catalysed by glucose-6-phosphate 1-epimerase: CLUP02_13977; glucose-6-phosphate isomerase: CLUP02_18293.

Lysine biosynthesis, AAA pathway, 2-oxoglutarate => 2-aminoadipate => lysine (module M00030, partly present):
(1) 2-Oxoglutarate + Acetyl-CoA <=> (R)-2-Hydroxybutane-1,2,4-tricarboxylate. Acetyl-CoA + H2O + 2-Oxoglutarate <=> (R)-2-Hydroxybutane-1,2,4-tricarboxylate + CoA (R00271, EC 2.3.3.14). Catalysed by homocitrate synthase: CLUP02_13734.
(2) (R)-2-Hydroxybutane-1,2,4-tricarboxylate <=> (Z)-But-1-ene-1,2,4-tricarboxylate. Reaction R03444.
(3) (Z)-But-1-ene-1,2,4-tricarboxylate <=> Homoisocitrate. Homoisocitrate <=> (Z)-But-1-ene-1,2,4-tricarboxylate + H2O (R04371, EC 4.2.1.36). Catalysed by homoaconitate hydratase: CLUP02_07655.
(4) Homoisocitrate <=> 2-Oxoadipate. Homoisocitrate + NAD+ <=> 2-Oxoadipate + CO2 + NADH + H+ (R01934, EC 1.1.1.87). Catalysed by homoisocitrate dehydrogenase: CLUP02_14367.
(5) 2-Oxoadipate <=> L-2-Aminoadipate. L-2-Aminoadipate + 2-Oxoglutarate <=> 2-Oxoadipate + L-Glutamate (R01939, EC 2.6.1.39). Catalysed by aromatic amino acid aminotransferase I / 2-aminoadipate transaminase: CLUP02_05332, CLUP02_15557.
(6) L-2-Aminoadipate <=> L-2-Aminoadipate adenylate. L-2-Aminoadipate + ATP <=> L-2-Aminoadipate adenylate + Diphosphate (R03098, EC 1.2.1.95). Catalysed by L-2-aminoadipate reductase: CLUP02_04765.
(7) L-2-Aminoadipate adenylate <=> alpha-Aminoadipoyl-S-acyl enzyme. L-2-Aminoadipate adenylate + Holo-Lys2 <=> alpha-Aminoadipoyl-S-acyl enzyme + AMP (R04863, EC 1.2.1.95). Catalysed by L-2-aminoadipate reductase: CLUP02_04765.
(8) alpha-Aminoadipoyl-S-acyl enzyme <=> L-2-Aminoadipate 6-semialdehyde. alpha-Aminoadipoyl-S-acyl enzyme + NADPH + H+ <=> L-2-Aminoadipate 6-semialdehyde + Holo-Lys2 + NADP+ (R04390, EC 1.2.1.95). Catalysed by L-2-aminoadipate reductase: CLUP02_04765.
(9) L-2-Aminoadipate 6-semialdehyde <=> N6-(L-1,3-Dicarboxypropyl)-L-lysine. N6-(L-1,3-Dicarboxypropyl)-L-lysine + NADP+ + H2O <=> L-Glutamate + L-2-Aminoadipate 6-semialdehyde + NADPH + H+ (R02315, EC 1.5.1.10). Catalysed by saccharopine dehydrogenase (NADP+, L-glutamate forming): CLUP02_08240.
(10) N6-(L-1,3-Dicarboxypropyl)-L-lysine <=> L-Lysine. N6-(L-1,3-Dicarboxypropyl)-L-lysine + NAD+ + H2O <=> L-Lysine + 2-Oxoglutarate + NADH + H+ (R00715, EC 1.5.1.7). Catalysed by saccharopine dehydrogenase (NAD+, L-lysine forming): CLUP02_13705.

De novo purine biosynthesis, PRPP + glutamine => IMP (module M00048, partly present):
(1) 5-Phospho-alpha-D-ribose 1-diphosphate + L-Glutamine <=> 5-Phosphoribosylamine. Reaction R01072.
(2) 5-Phosphoribosylamine <=> 5'-Phosphoribosylglycinamide. ATP + 5-Phosphoribosylamine + Glycine <=> ADP + Orthophosphate + 5'-Phosphoribosylglycinamide (R04144, EC 6.3.4.13). Catalysed by phosphoribosylamine--glycine ligase / phosphoribosylformylglycinamidine cyclo-ligase: CLUP02_03508.
(3) 5'-Phosphoribosylglycinamide <=> 5'-Phosphoribosyl-N-formylglycinamide. 10-Formyltetrahydrofolate + 5'-Phosphoribosylglycinamide <=> Tetrahydrofolate + 5'-Phosphoribosyl-N-formylglycinamide (R04325, EC 2.1.2.2). Catalysed by phosphoribosylglycinamide formyltransferase: CLUP02_12479.
(4) 5'-Phosphoribosyl-N-formylglycinamide <=> 2-(Formamido)-N1-(5'-phosphoribosyl)acetamidine. ATP + 5'-Phosphoribosyl-N-formylglycinamide + L-Glutamine + H2O <=> ADP + Orthophosphate + 2-(Formamido)-N1-(5'-phosphoribosyl)acetamidine + L-Glutamate (R04463, EC 6.3.5.3). Catalysed by phosphoribosylformylglycinamidine synthase: CLUP02_08019.
(5) 2-(Formamido)-N1-(5'-phosphoribosyl)acetamidine <=> Aminoimidazole ribotide. ATP + 2-(Formamido)-N1-(5'-phosphoribosyl)acetamidine <=> ADP + Orthophosphate + Aminoimidazole ribotide (R04208, EC 6.3.3.1). Catalysed by phosphoribosylamine--glycine ligase / phosphoribosylformylglycinamidine cyclo-ligase: CLUP02_03508.
(6) Aminoimidazole ribotide <=> 5-Carboxyamino-1-(5-phospho-D-ribosyl)imidazole. Reaction R07404.
(7) 5-Carboxyamino-1-(5-phospho-D-ribosyl)imidazole <=> 1-(5-Phospho-D-ribosyl)-5-amino-4-imidazolecarboxylate. Reaction R07405.
  Alternative to steps 6-7: Aminoimidazole ribotide <=> 1-(5-Phospho-D-ribosyl)-5-amino-4-imidazolecarboxylate. 1-(5-Phospho-D-ribosyl)-5-amino-4-imidazolecarboxylate <=> Aminoimidazole ribotide + CO2 (R04209, EC 4.1.1.21). Catalysed by phosphoribosylaminoimidazole carboxylase: CLUP02_05480.
(8) 1-(5-Phospho-D-ribosyl)-5-amino-4-imidazolecarboxylate <=> 1-(5'-Phosphoribosyl)-5-amino-4-(N-succinocarboxamide)-imidazole. Reaction R04591.
(9) 1-(5'-Phosphoribosyl)-5-amino-4-(N-succinocarboxamide)-imidazole <=> 1-(5'-Phosphoribosyl)-5-amino-4-imidazolecarboxamide. 1-(5'-Phosphoribosyl)-5-amino-4-(N-succinocarboxamide)-imidazole <=> Fumarate + 1-(5'-Phosphoribosyl)-5-amino-4-imidazolecarboxamide (R04559, EC 4.3.2.2). Catalysed by adenylosuccinate lyase: CLUP02_03852.
(10) 1-(5'-Phosphoribosyl)-5-amino-4-imidazolecarboxamide <=> 1-(5'-Phosphoribosyl)-5-formamido-4-imidazolecarboxamide. 10-Formyltetrahydrofolate + 1-(5'-Phosphoribosyl)-5-amino-4-imidazolecarboxamide <=> Tetrahydrofolate + 1-(5'-Phosphoribosyl)-5-formamido-4-imidazolecarboxamide (R04560, EC 2.1.2.3). Catalysed by phosphoribosylaminoimidazolecarboxamide formyltransferase / IMP cyclohydrolase: CLUP02_05456.
(11) 1-(5'-Phosphoribosyl)-5-formamido-4-imidazolecarboxamide <=> IMP. IMP + H2O <=> 1-(5'-Phosphoribosyl)-5-formamido-4-imidazolecarboxamide (R01127, EC 3.5.4.10). Catalysed by phosphoribosylaminoimidazolecarboxamide formyltransferase / IMP cyclohydrolase: CLUP02_05456.

Leucine degradation, leucine => acetoacetate + acetyl-CoA (module M00036, partly present):
(1) L-Leucine <=> 4-Methyl-2-oxopentanoate. L-Leucine + 2-Oxoglutarate <=> 4-Methyl-2-oxopentanoate + L-Glutamate (R01090, EC 2.6.1.42). Catalysed by branched-chain amino acid aminotransferase: CLUP02_02301, CLUP02_11335, CLUP02_11604, CLUP02_16410.
(2) 4-Methyl-2-oxopentanoate + Enzyme N6-(lipoyl)lysine => [Dihydrolipoyllysine-residue (2-methylpropanoyl)transferase] S-(3-methylbutanoyl)dihydrolipoyllysine. 4-Methyl-2-oxopentanoate + Thiamin diphosphate <=> 3-Methyl-1-hydroxybutyl-ThPP + CO2 (R07601, EC 1.2.4.4). Catalysed by 2-oxoisovalerate dehydrogenase E1 component subunit alpha: CLUP02_00288; 2-oxoisovalerate dehydrogenase E1 component subunit beta: CLUP02_00440. Then: 3-Methyl-1-hydroxybutyl-ThPP + Enzyme N6-(lipoyl)lysine <=> [Dihydrolipoyllysine-residue (2-methylpropanoyl)transferase] S-(3-methylbutanoyl)dihydrolipoyllysine + Thiamin diphosphate (R07602, EC 1.2.4.4). Catalysed by 2-oxoisovalerate dehydrogenase E1 component subunit alpha: CLUP02_00288; 2-oxoisovalerate dehydrogenase E1 component subunit beta: CLUP02_00440.
(3) [Dihydrolipoyllysine-residue (2-methylpropanoyl)transferase] S-(3-methylbutanoyl)dihydrolipoyllysine <=> 3-Methylbutanoyl-CoA + Enzyme N6-(dihydrolipoyl)lysine. 3-Methylbutanoyl-CoA + Enzyme N6-(dihydrolipoyl)lysine <=> CoA + [Dihydrolipoyllysine-residue (2-methylpropanoyl)transferase] S-(3-methylbutanoyl)dihydrolipoyllysine (R04097, EC 2.3.1.168). Catalysed by 2-oxoisovalerate dehydrogenase E2 component (dihydrolipoyl transacylase): CLUP02_05450.
(4) Enzyme N6-(dihydrolipoyl)lysine <=> Enzyme N6-(lipoyl)lysine. Reaction R07618 (CLUP02_06189), as in step 6 of module M00009.
(5) From the product of step 3: 3-Methylbutanoyl-CoA <=> 3-Methylcrotonyl-CoA. 3-Methylbutanoyl-CoA + FAD <=> 3-Methylcrotonyl-CoA + FADH2 (R04095, EC 1.3.8.4, 1.3.8.7). Catalysed by acyl-CoA dehydrogenase: CLUP02_14398; isovaleryl-CoA dehydrogenase: CLUP02_08581.
(6) 3-Methylcrotonyl-CoA <=> 3-Methylglutaconyl-CoA. ATP + 3-Methylcrotonyl-CoA + HCO3- <=> ADP + Orthophosphate + 3-Methylglutaconyl-CoA (R04138, EC 6.4.1.4). Catalysed by 3-methylcrotonyl-CoA carboxylase alpha subunit: CLUP02_09409; 3-methylcrotonyl-CoA carboxylase beta subunit: CLUP02_08582.
(7) 3-Methylglutaconyl-CoA <=> (S)-3-Hydroxy-3-methylglutaryl-CoA. (S)-3-Hydroxy-3-methylglutaryl-CoA <=> 3-Methylglutaconyl-CoA + H2O (R02085, EC 4.2.1.18). Catalysed by methylglutaconyl-CoA hydratase: CLUP02_06590.
(8) (S)-3-Hydroxy-3-methylglutaryl-CoA <=> Acetoacetate. Reaction R01360.

Methionine biosynthesis, aspartate => homoserine => methionine (module M00017, partly present):
(1) L-Aspartate <=> 4-Phospho-L-aspartate. Reaction R00480 (CLUP02_16826), as in step 1 of module M00018.
(2) 4-Phospho-L-aspartate <=> L-Aspartate 4-semialdehyde. Reaction R02291 (CLUP02_14739), as in step 2 of module M00018.
(3) L-Aspartate 4-semialdehyde <=> L-Homoserine. Reaction R01773 (CLUP02_16506), as in step 3 of module M00018. Alternatively: Reaction R01775 (CLUP02_16506), as in step 3 of module M00018.
(4) L-Homoserine <=> O-Succinyl-L-homoserine. Succinyl-CoA + L-Homoserine <=> CoA + O-Succinyl-L-homoserine (R01777, EC 2.3.1.46). Catalysed by homoserine O-acetyltransferase/O-succinyltransferase: CLUP02_16825, CLUP02_17629.
(5) O-Succinyl-L-homoserine <=> L-Cystathionine. O-Succinyl-L-homoserine + L-Cysteine <=> L-Cystathionine + Succinate (R03260, EC 2.5.1.48). Catalysed by cystathionine gamma-synthase: CLUP02_05744.
(6) From the product of step 3: L-Homoserine <=> O-Phospho-L-homoserine. Reaction R01771 (CLUP02_11343), as in step 4 of module M00018.
(7) O-Phospho-L-homoserine <=> L-Cystathionine. Reaction R13363.
(8) L-Cystathionine <=> L-Homocysteine. Reaction R01286.
(9) L-Homocysteine <=> L-Methionine. 5-Methyltetrahydropteroyltri-L-glutamate + L-Homocysteine <=> Tetrahydropteroyltri-L-glutamate + L-Methionine (R04405, EC 2.1.1.14). Catalysed by 5-methyltetrahydropteroyltriglutamate--homocysteine methyltransferase: CLUP02_05869.

Heme biosynthesis, plants and bacteria, glutamate => heme (module M00121, partly present):
(1) L-Glutamate <=> L-Glutamyl-tRNA(Glu). tRNA(Glu) + L-Glutamate + ATP <=> L-Glutamyl-tRNA(Glu) + Diphosphate + AMP (R05578, EC 6.1.1.17). Catalysed by glutamyl-tRNA synthetase: CLUP02_02617, CLUP02_07215.
(2) L-Glutamyl-tRNA(Glu) <=> (S)-4-Amino-5-oxopentanoate. Reaction R04109.
(3) (S)-4-Amino-5-oxopentanoate <=> 5-Aminolevulinate. 5-Aminolevulinate <=> (S)-4-Amino-5-oxopentanoate (R02272, EC 5.4.3.8). Catalysed by glutamate-1-semialdehyde 2,1-aminomutase: CLUP02_15355.
(4) 5-Aminolevulinate <=> Porphobilinogen. 2 5-Aminolevulinate <=> Porphobilinogen + 2 H2O (R00036, EC 4.2.1.24). Catalysed by porphobilinogen synthase: CLUP02_10305.
(5) Porphobilinogen <=> Hydroxymethylbilane. 4 Porphobilinogen + H2O <=> Hydroxymethylbilane + 4 Ammonia (R00084, EC 2.5.1.61). Catalysed by hydroxymethylbilane synthase: CLUP02_07798.
(6) Hydroxymethylbilane <=> Uroporphyrinogen III. Hydroxymethylbilane <=> Uroporphyrinogen III + H2O (R03165, EC 4.2.1.75). Catalysed by uroporphyrinogen-III synthase: CLUP02_06201.
(7) Uroporphyrinogen III <=> Coproporphyrinogen III. Uroporphyrinogen III <=> Coproporphyrinogen III + 4 CO2 (R03197, EC 4.1.1.37). Catalysed by uroporphyrinogen decarboxylase: CLUP02_06062.
(8) Coproporphyrinogen III <=> Protoporphyrinogen IX. Coproporphyrinogen III + Oxygen <=> Protoporphyrinogen IX + 2 CO2 + 2 H2O (R03220, EC 1.3.3.3). Catalysed by coproporphyrinogen III oxidase: CLUP02_00747.
(9) Protoporphyrinogen IX <=> Protoporphyrin. Reaction R03222 or R09489 or R12605.
(10) Protoporphyrin <=> Heme. Protoporphyrin + Fe2+ <=> Heme + 2 H+ (R00310, EC 4.98.1.1). Catalysed by protoporphyrin/coproporphyrin ferrochelatase: CLUP02_15298.

Photorespiration (module M00532, partly present):
(1) D-Ribulose 1,5-bisphosphate <=> 2-Phosphoglycolate + 3-Phospho-D-glycerate. Reaction R03140.
(2) 2-Phosphoglycolate <=> Glycolate. Reaction R01334.
(3) Glycolate + Oxygen <=> Glyoxylate + Hydrogen peroxide (R00475, EC 1.1.3.15). Catalysed by (S)-2-hydroxy-acid oxidase: CLUP02_16253.
(4) Hydrogen peroxide => Oxygen. 2 Hydrogen peroxide <=> Oxygen + 2 H2O (R00009, EC 1.11.1.6). Catalysed by catalase: CLUP02_03311, CLUP02_04116, CLUP02_04518, CLUP02_17054.
(5) From the product of step 3: Glyoxylate + L-Glutamate <=> 2-Oxoglutarate + Glycine. Glycine + 2-Oxoglutarate <=> Glyoxylate + L-Glutamate (R00372, EC 2.6.1.44). Catalysed by alanine-glyoxylate transaminase / serine-glyoxylate transaminase / serine-pyruvate transaminase: CLUP02_00859.
  Alternative to step 5: Glyoxylate <=> Glycine. L-Alanine + Glyoxylate <=> Pyruvate + Glycine (R00369, EC 2.6.1.44). Catalysed by alanine-glyoxylate transaminase / serine-glyoxylate transaminase / serine-pyruvate transaminase: CLUP02_00859.
(6) Glycine <=> L-Serine. Reaction R00945 (CLUP02_06253, CLUP02_17429), as in step 1 of module M00141.
(7) L-Serine + Glyoxylate <=> Hydroxypyruvate + Glycine (R00588, EC 2.6.1.45). Catalysed by alanine-glyoxylate transaminase / serine-glyoxylate transaminase / serine-pyruvate transaminase: CLUP02_00859.
(8) Hydroxypyruvate <=> D-Glycerate. D-Glycerate + NAD+ <=> Hydroxypyruvate + NADH + H+ (R01388, EC 1.1.1.26). Catalysed by glyoxylate reductase: CLUP02_05160, CLUP02_07007.
(9) D-Glycerate <=> 3-Phospho-D-glycerate. ATP + D-Glycerate <=> ADP + 3-Phospho-D-glycerate (R01514, EC 2.7.1.31). Catalysed by D-glycerate 3-kinase: CLUP02_06836, CLUP02_17371.
(10) From the product of step 7: Glycine <=> Ammonia. Reaction R01221 (CLUP02_09265, CLUP02_06189, CLUP02_12451, CLUP02_07797), as in step 4 of module M00621.

De novo pyrimidine biosynthesis, glutamine (+ PRPP) => UMP (module M00051, partly present):
(1) L-Glutamine <=> Carbamoyl phosphate. 2 ATP + L-Glutamine + HCO3- + H2O <=> 2 ADP + Orthophosphate + L-Glutamate + Carbamoyl phosphate (R00575, EC 6.3.5.5). Catalysed by carbamoyl-phosphate synthase large subunit: CLUP02_05557; carbamoyl-phosphate synthase small subunit: CLUP02_15069; carbamoyl-phosphate synthase / aspartate carbamoyltransferase: CLUP02_17471.
(2) Carbamoyl phosphate <=> N-Carbamoyl-L-aspartate. Carbamoyl phosphate + L-Aspartate <=> Orthophosphate + N-Carbamoyl-L-aspartate (R01397, EC 2.1.3.2). Catalysed by carbamoyl-phosphate synthase / aspartate carbamoyltransferase: CLUP02_17471.
(3) N-Carbamoyl-L-aspartate <=> (S)-Dihydroorotate. (S)-Dihydroorotate + H2O <=> N-Carbamoyl-L-aspartate (R01993, EC 3.5.2.3). Catalysed by dihydroorotase: CLUP02_10668.
(4) (S)-Dihydroorotate <=> Orotate. (S)-Dihydroorotate + Fumarate <=> Orotate + Succinate (R01867, EC 1.3.98.1). Catalysed by dihydroorotate dehydrogenase (fumarate): CLUP02_10599. Alternatively: (S)-Dihydroorotate + Quinone <=> Orotate + Hydroquinone (R01868, EC 1.3.5.2). Catalysed by dihydroorotate dehydrogenase: CLUP02_18309.
(5) Orotate + 5-Phospho-alpha-D-ribose 1-diphosphate <=> Orotidine 5'-phosphate. Orotidine 5'-phosphate + Diphosphate <=> Orotate + 5-Phospho-alpha-D-ribose 1-diphosphate (R01870, EC 2.4.2.10). Catalysed by orotate phosphoribosyltransferase: CLUP02_14943; uridine monophosphate synthetase: CLUP02_01028.
